# Biosynthesis of secondary metabolites - Solobacterium moorei
KEGG pathway smoe01110
Organism: Solobacterium moorei (Prokaryotes > Bacteria > other Bacillota > Solobacterium)
Derived from the reference map by orthology, which does not show that the pathway is active here.
Class: Pathway map

[Threonine biosynthesis, aspartate => homoserine => threonine (module M00018, complete in this genome)]
(1) L-Aspartate <=> 4-Phospho-L-aspartate. ATP + L-Aspartate <=> ADP + 4-Phospho-L-aspartate (R00480, EC 2.7.2.4). Catalysed by aspartate kinase: RGT18_02950.
(2) 4-Phospho-L-aspartate <=> L-Aspartate 4-semialdehyde. L-Aspartate 4-semialdehyde + Orthophosphate + NADP+ <=> 4-Phospho-L-aspartate + NADPH + H+ (R02291, EC 1.2.1.11). Catalysed by aspartate-semialdehyde dehydrogenase: RGT18_02960.
(3) L-Aspartate 4-semialdehyde <=> L-Homoserine. L-Homoserine + NAD+ <=> L-Aspartate 4-semialdehyde + NADH + H+ (R01773, EC 1.1.1.3). Catalysed by homoserine dehydrogenase: RGT18_02940. Alternatively: L-Homoserine + NADP+ <=> L-Aspartate 4-semialdehyde + NADPH + H+ (R01775, EC 1.1.1.3). Catalysed by homoserine dehydrogenase: RGT18_02940.
(4) L-Homoserine <=> O-Phospho-L-homoserine. ATP + L-Homoserine <=> ADP + O-Phospho-L-homoserine (R01771, EC 2.7.1.39). Catalysed by homoserine kinase: thrB (RGT18_02920).
(5) O-Phospho-L-homoserine <=> L-Threonine. O-Phospho-L-homoserine + H2O <=> L-Threonine + Orthophosphate (R01466, EC 4.2.3.1). Catalysed by threonine synthase: thrC (RGT18_02930).

[Cysteine biosynthesis, serine => cysteine (module M00021, complete in this genome)]
(1) L-Serine <=> O-Acetyl-L-serine. L-Serine + Acetyl-CoA <=> O-Acetyl-L-serine + CoA (R00586, EC 2.3.1.30). Catalysed by serine O-acetyltransferase: RGT18_05030.
(2) O-Acetyl-L-serine + Hydrogen sulfide <=> L-Cysteine. O-Acetyl-L-serine + Hydrogen sulfide <=> L-Cysteine + Acetate (R00897, EC 2.5.1.47). Catalysed by cysteine synthase: cysK (RGT18_05020).

[C5 isoprenoid biosynthesis, non-mevalonate pathway (module M00096, partly present)]
(1) D-Glyceraldehyde 3-phosphate + Pyruvate <=> 1-Deoxy-D-xylulose 5-phosphate. Pyruvate + D-Glyceraldehyde 3-phosphate <=> 1-Deoxy-D-xylulose 5-phosphate + CO2 (R05636, EC 2.2.1.7). Catalysed by 1-deoxy-D-xylulose-5-phosphate synthase: dxs (RGT18_14120).
(2) 1-Deoxy-D-xylulose 5-phosphate <=> 2-C-Methyl-D-erythritol 4-phosphate. 2-C-Methyl-D-erythritol 4-phosphate + NADP+ <=> 1-Deoxy-D-xylulose 5-phosphate + NADPH + H+ (R05688, EC 1.1.1.267). Catalysed by 1-deoxy-D-xylulose-5-phosphate reductoisomerase: dxr (RGT18_17170).
(3) 2-C-Methyl-D-erythritol 4-phosphate <=> 4-(Cytidine 5'-diphospho)-2-C-methyl-D-erythritol. 2-C-Methyl-D-erythritol 4-phosphate + CTP <=> 4-(Cytidine 5'-diphospho)-2-C-methyl-D-erythritol + Diphosphate (R05633, EC 2.7.7.60). Catalysed by 2-C-methyl-D-erythritol 4-phosphate cytidylyltransferase: ispD (RGT18_22320).
(4) 4-(Cytidine 5'-diphospho)-2-C-methyl-D-erythritol <=> 2-Phospho-4-(cytidine 5'-diphospho)-2-C-methyl-D-erythritol. 4-(Cytidine 5'-diphospho)-2-C-methyl-D-erythritol + ATP <=> 2-Phospho-4-(cytidine 5'-diphospho)-2-C-methyl-D-erythritol + ADP (R05634, EC 2.7.1.148). Catalysed by 4-diphosphocytidyl-2-C-methyl-D-erythritol kinase: ispE (RGT18_00400).
(5) 2-Phospho-4-(cytidine 5'-diphospho)-2-C-methyl-D-erythritol <=> 2-C-Methyl-D-erythritol 2,4-cyclodiphosphate. 2-Phospho-4-(cytidine 5'-diphospho)-2-C-methyl-D-erythritol <=> 2-C-Methyl-D-erythritol 2,4-cyclodiphosphate + CMP (R05637, EC 4.6.1.12). Catalysed by 2-C-methyl-D-erythritol 2,4-cyclodiphosphate synthase: ispF (RGT18_01540).
(6) 2-C-Methyl-D-erythritol 2,4-cyclodiphosphate <=> 1-Hydroxy-2-methyl-2-butenyl 4-diphosphate. 2-C-Methyl-D-erythritol 2,4-cyclodiphosphate + 2 Reduced ferredoxin <=> 1-Hydroxy-2-methyl-2-butenyl 4-diphosphate + H2O + 2 Oxidized ferredoxin (R08689, EC 1.17.7.1). Catalysed by (E)-4-hydroxy-3-methylbut-2-enyl-diphosphate synthase: ispG (RGT18_11680). Alternatively: 1-Hydroxy-2-methyl-2-butenyl 4-diphosphate + H2O + Oxidized flavodoxin <=> 2-C-Methyl-D-erythritol 2,4-cyclodiphosphate + Reduced flavodoxin (R10859, EC 1.17.7.3). Catalysed by (E)-4-hydroxy-3-methylbut-2-enyl-diphosphate synthase: ispG.
(7) 1-Hydroxy-2-methyl-2-butenyl 4-diphosphate <=> Isopentenyl diphosphate. 1-Hydroxy-2-methyl-2-butenyl 4-diphosphate + 2 Reduced ferredoxin + 2 H+ <=> Isopentenyl diphosphate + 2 Oxidized ferredoxin + H2O (R05884, EC 1.17.7.4). Catalysed by 4-hydroxy-3-methylbut-2-en-1-yl diphosphate reductase: RGT18_11600.
(8) Isopentenyl diphosphate <=> Dimethylallyl diphosphate. Reaction R01123. No gene is listed for this step.

[C10-C20 isoprenoid biosynthesis, bacteria (module M00364, partly present)]
(1) Dimethylallyl diphosphate + Isopentenyl diphosphate <=> Geranyl diphosphate. Dimethylallyl diphosphate + Isopentenyl diphosphate <=> Diphosphate + Geranyl diphosphate (R01658, EC 2.5.1.1). Catalysed by geranylgeranyl diphosphate synthase, type II: ispA (RGT18_14130).
(2) Geranyl diphosphate + Isopentenyl diphosphate <=> trans,trans-Farnesyl diphosphate. Geranyl diphosphate + Isopentenyl diphosphate <=> Diphosphate + trans,trans-Farnesyl diphosphate (R02003, EC 2.5.1.10). Catalysed by geranylgeranyl diphosphate synthase, type II: ispA.
(3) trans,trans-Farnesyl diphosphate + Isopentenyl diphosphate <=> Geranylgeranyl diphosphate. trans,trans-Farnesyl diphosphate + Isopentenyl diphosphate <=> Diphosphate + Geranylgeranyl diphosphate (R02061, EC 2.5.1.29). Catalysed by geranylgeranyl diphosphate synthase, type II: ispA.

[Trehalose biosynthesis, D-glucose-1P => trehalose (module M00565, partly present)]
(1) D-Glucose 1-phosphate <=> ADP-glucose. ATP + D-Glucose 1-phosphate <=> Diphosphate + ADP-glucose (R00948, EC 2.7.7.27). Catalysed by glucose-1-phosphate adenylyltransferase: glgD (RGT18_21780), RGT18_21790.
(2) ADP-glucose <=> Amylose. ADP-glucose + Amylose <=> ADP + Amylose (R02421, EC 2.4.1.21). Catalysed by starch synthase: glgA (RGT18_21770).
(3) Amylose <=> Starch (R02110, EC 2.4.1.18). Catalysed by 1,4-alpha-glucan branching enzyme: glgB (RGT18_21880).
(4) Starch <=> Maltodextrin. Reaction R11261. No gene is listed for this step.
(5) Maltodextrin <=> 1-alpha-D-[(1->4)-alpha-D-Glucosyl](n-1)-alpha-D-glucopyranoside. Reaction R01824. No gene is listed for this step.
(6) 1-alpha-D-[(1->4)-alpha-D-Glucosyl](n-1)-alpha-D-glucopyranoside <=> alpha,alpha-Trehalose. Reaction R11256. No gene is listed for this step.

[Further reactions]
  (R)-2,3-Dihydroxy-3-methylbutanoate <=> 3-Methyl-2-oxobutanoic acid. (R)-2,3-Dihydroxy-3-methylbutanoate <=> 3-Methyl-2-oxobutanoic acid + H2O (R04441, EC 4.2.1.9). Catalysed by dihydroxy-acid dehydratase: RGT18_14320.
  (R)-2,3-Dihydroxy-3-methylpentanoate <=> (S)-3-Methyl-2-oxopentanoic acid. (R)-2,3-Dihydroxy-3-methylpentanoate <=> (S)-3-Methyl-2-oxopentanoic acid + H2O (R05070, EC 4.2.1.9). Catalysed by dihydroxy-acid dehydratase: RGT18_14320.
  L-Histidinol phosphate <=> L-Histidinol. L-Histidinol phosphate + H2O <=> L-Histidinol + Orthophosphate (R03013, EC 3.1.3.15). Catalysed by histidinol-phosphatase (PHP family): RGT18_01420.
  L-Glutamate <=> L-Glutamyl-tRNA(Glu). tRNA(Glu) + L-Glutamate + ATP <=> L-Glutamyl-tRNA(Glu) + Diphosphate + AMP (R05578, EC 6.1.1.17). Catalysed by glutamyl-tRNA synthetase: gltX (RGT18_13450).
  Riboflavin <=> FMN. ATP + Riboflavin <=> ADP + FMN (R00549, EC 2.7.1.26). Catalysed by riboflavin kinase / FMN adenylyltransferase: RGT18_13380.
  FMN <=> FAD. ATP + FMN <=> Diphosphate + FAD (R00161, EC 2.7.7.2). Catalysed by riboflavin kinase / FMN adenylyltransferase: RGT18_13380.
  L-Methionine <=> S-Adenosyl-L-methionine. Orthophosphate + Diphosphate + S-Adenosyl-L-methionine <=> ATP + L-Methionine + H2O (R00177, EC 2.5.1.6). Catalysed by S-adenosylmethionine synthetase: metK (RGT18_07660).
  meso-2,6-Diaminoheptanedioate <=> L-Lysine. meso-2,6-Diaminoheptanedioate <=> L-Lysine + CO2 (R00451, EC 4.1.1.20). Catalysed by diaminopimelate decarboxylase: RGT18_01670.
  Ammonia <=> L-Glutamine. ATP + L-Glutamate + Ammonia <=> ADP + Orthophosphate + L-Glutamine (R00253, EC 6.3.1.2). Catalysed by glutamine synthetase: RGT18_07680.
  Carbamoyl phosphate <=> L-Citrulline. Carbamoyl phosphate + L-Ornithine <=> Orthophosphate + L-Citrulline (R01398, EC 2.1.3.3). Catalysed by ornithine carbamoyltransferase: argF (RGT18_09130).
  2-Dehydropantoate <=> (R)-Pantoate. (R)-Pantoate + NADP+ <=> 2-Dehydropantoate + NADPH + H+ (R02472, EC 1.1.1.169). Catalysed by 2-dehydropantoate 2-reductase: RGT18_25980.
  Chorismate <=> Prephenate (R01715, EC 5.4.99.5). Catalysed by chorismate mutase: RGT18_25220; chorismate mutase: RGT18_02910.
  trans,trans-Farnesyl diphosphate <=> di-trans,poly-cis-Undecaprenyl diphosphate. trans,trans-Farnesyl diphosphate + 8 Isopentenyl diphosphate <=> di-trans,poly-cis-Undecaprenyl diphosphate + 8 Diphosphate (R06447, EC 2.5.1.31). Catalysed by undecaprenyl diphosphate synthase: RGT18_17190.
  Pyruvate <=> Phosphoenolpyruvate. ATP + Pyruvate <=> ADP + Phosphoenolpyruvate (R00200, EC 2.7.1.40). Catalysed by pyruvate kinase: pyk (RGT18_17030).
  Pyruvate <=> Acetyl-CoA. 2 Reduced ferredoxin + Acetyl-CoA + CO2 + 2 H+ <=> 2 Oxidized ferredoxin + Pyruvate + CoA (R01196, EC 1.2.7.1). Catalysed by pyruvate-ferredoxin/flavodoxin oxidoreductase: nifJ (RGT18_14620).
  Dimethylallyl diphosphate <=> tRNA containing 6-isopentenyladenosine. Dimethylallyl diphosphate + tRNA adenine <=> Diphosphate + tRNA containing 6-isopentenyladenosine (R01122, EC 2.5.1.75). Catalysed by tRNA dimethylallyltransferase: miaA (RGT18_24800).
  Dimethylallyl diphosphate <=> 1-Hydroxy-2-methyl-2-butenyl 4-diphosphate. Dimethylallyl diphosphate + 2 Oxidized ferredoxin + H2O <=> 1-Hydroxy-2-methyl-2-butenyl 4-diphosphate + 2 Reduced ferredoxin + 2 H+ (R08210, EC 1.17.7.4). Catalysed by 4-hydroxy-3-methylbut-2-en-1-yl diphosphate reductase: RGT18_11600.
  (S)-2-Acetolactate <=> (R)-Acetoin. (S)-2-Acetolactate <=> (R)-Acetoin + CO2 (R02948, EC 4.1.1.5). Catalysed by acetolactate decarboxylase: budA (RGT18_23820).
  3-Phospho-D-glycerate <=> 3-Phospho-D-glyceroyl phosphate. ATP + 3-Phospho-D-glycerate <=> ADP + 3-Phospho-D-glyceroyl phosphate (R01512, EC 2.7.2.3). Catalysed by phosphoglycerate kinase: RGT18_21730.
  L-Serine <=> Pyruvate. L-Serine <=> Pyruvate + Ammonia (R00220, EC 4.3.1.17). Catalysed by L-serine dehydratase: RGT18_13720.
  L-Cystathionine <=> L-Homocysteine. L-Cystathionine + H2O <=> L-Homocysteine + Ammonia + Pyruvate (R01286, EC 4.4.1.13). Catalysed by cysteine-S-conjugate beta-lyase: RGT18_18080; cysteine-S-conjugate beta-lyase: RGT18_22000.
  D-Glycerate <=> 2-Phospho-D-glycerate. D-Glycerate + ATP <=> 2-Phospho-D-glycerate + ADP (R08572, EC 2.7.1.165). Catalysed by glycerate 2-kinase: glxK (RGT18_04220).
  2-Phospho-D-glycerate <=> Phosphoenolpyruvate. 2-Phospho-D-glycerate <=> Phosphoenolpyruvate + H2O (R00658, EC 4.2.1.11). Catalysed by enolase 1/2/3: eno (RGT18_21710).
  2-Phospho-D-glycerate <=> 3-Phospho-D-glycerate (R01518, EC 5.4.2.11). Catalysed by 2,3-bisphosphoglycerate-dependent phosphoglycerate mutase: gpmA (RGT18_02900).
  Ammonia <=> Carbamoyl phosphate. ATP + Ammonia + HCO3- <=> ADP + Carbamoyl phosphate + H2O (R00150, EC 2.7.2.2). Catalysed by carbamate kinase: arcC (RGT18_09140).
  ATP + Glycerol <=> ADP + sn-Glycerol 3-phosphate (R00847, EC 2.7.1.30). Catalysed by glycerol kinase: glpK (RGT18_13240).
  Phosphatidate <=> CDP-diacylglycerol. CTP + Phosphatidate <=> Diphosphate + CDP-diacylglycerol (R01799, EC 2.7.7.41). Catalysed by phosphatidate cytidylyltransferase: RGT18_17180.
  1,2-Diacyl-sn-glycerol <=> Phosphatidate. ATP + 1,2-Diacyl-sn-glycerol <=> ADP + Phosphatidate (R02240, EC 2.7.1.107). Catalysed by diacylglycerol kinase (ATP): RGT18_10860.
  sn-Glycerol 3-phosphate <=> Glycerone phosphate. sn-Glycerol 3-phosphate + NAD+ <=> Glycerone phosphate + NADH + H+ (R00842, EC 1.1.1.94). Catalysed by glycerol-3-phosphate dehydrogenase (NAD(P)+): RGT18_11850.
  sn-Glycerol 3-phosphate <=> Glycerone phosphate. sn-Glycerol 3-phosphate + NADP+ <=> Glycerone phosphate + NADPH + H+ (R00844, EC 1.1.1.94). Catalysed by glycerol-3-phosphate dehydrogenase (NAD(P)+): RGT18_11850.
  sn-Glycerol 3-phosphate <=> 1-Acyl-sn-glycerol 3-phosphate. Acyl phosphate + sn-Glycerol 3-phosphate <=> 1-Acyl-sn-glycerol 3-phosphate + Orthophosphate (R12241, EC 2.3.1.275). Catalysed by acyl phosphate:glycerol-3-phosphate acyltransferase: plsY (RGT18_18620).
  D-Ribulose 5-phosphate <=> D-Xylulose 5-phosphate (R01529, EC 5.1.3.1). Catalysed by ribulose-phosphate 3-epimerase: rpe (RGT18_11130).
  D-Fructose 6-phosphate <=> D-Fructose 1,6-bisphosphate. ATP + D-Fructose 6-phosphate <=> ADP + D-Fructose 1,6-bisphosphate (R00756, EC 2.7.1.11). Catalysed by 6-phosphofructokinase 1: pfkA (RGT18_17040).
  D-Fructose 1,6-bisphosphate <=> Glycerone phosphate + D-Glyceraldehyde 3-phosphate (R01068, EC 4.1.2.13). Catalysed by fructose-bisphosphate aldolase, class I: RGT18_02190; fructose-bisphosphate aldolase, class II: fba (RGT18_01600), RGT18_10080.
  D-Glyceraldehyde 3-phosphate <=> Glycerone phosphate (R01015, EC 5.3.1.1). Catalysed by triosephosphate isomerase (TIM): tpiA (RGT18_21720).
  D-Glyceraldehyde 3-phosphate <=> 3-Phospho-D-glyceroyl phosphate. D-Glyceraldehyde 3-phosphate + Orthophosphate + NAD+ <=> 3-Phospho-D-glyceroyl phosphate + NADH + H+ (R01061, EC 1.2.1.12). Catalysed by glyceraldehyde 3-phosphate dehydrogenase (phosphorylating): gap (RGT18_00680).
  D-Glyceraldehyde 3-phosphate + D-Fructose 6-phosphate <=> D-Erythrose 4-phosphate + D-Xylulose 5-phosphate. D-Fructose 6-phosphate + D-Glyceraldehyde 3-phosphate <=> D-Erythrose 4-phosphate + D-Xylulose 5-phosphate (R01067, EC 2.2.1.1). Catalysed by transketolase: RGT18_22420, RGT18_22430.
  D-Glyceraldehyde 3-phosphate + Sedoheptulose 7-phosphate <=> D-Xylulose 5-phosphate + D-Ribose 5-phosphate. Sedoheptulose 7-phosphate + D-Glyceraldehyde 3-phosphate <=> D-Ribose 5-phosphate + D-Xylulose 5-phosphate (R01641, EC 2.2.1.1). Catalysed by transketolase: RGT18_22420, RGT18_22430.
  D-Ribose 5-phosphate <=> 5-Phospho-alpha-D-ribose 1-diphosphate. ATP + D-Ribose 5-phosphate <=> AMP + 5-Phospho-alpha-D-ribose 1-diphosphate (R01049, EC 2.7.6.1). Catalysed by ribose-phosphate pyrophosphokinase: RGT18_00420.
  D-Ribose 5-phosphate <=> D-Ribulose 5-phosphate (R01056, EC 5.3.1.6). Catalysed by ribose 5-phosphate isomerase B: rpiB (RGT18_04330).
  D-Fructose 6-phosphate <=> D-Fructose 1,6-bisphosphate. Diphosphate + D-Fructose 6-phosphate <=> Orthophosphate + D-Fructose 1,6-bisphosphate (R00764, EC 2.7.1.90). Catalysed by diphosphate-dependent phosphofructokinase: RGT18_07020.
  L-Arginine <=> L-Citrulline. L-Arginine + H2O <=> L-Citrulline + Ammonia (R00552, EC 3.5.3.6). Catalysed by arginine deiminase: arcA (RGT18_09120).
  D-Glucose 1-phosphate <=> alpha-D-Glucose 6-phosphate (R00959, EC 5.4.2.2). Catalysed by phosphoglucomutase: RGT18_12200, RGT18_21890.
  alpha-D-Glucose 6-phosphate <=> beta-D-Glucose 6-phosphate (R02739, EC 5.3.1.9). Catalysed by glucose-6-phosphate isomerase: RGT18_07720.
  beta-D-Glucose 6-phosphate <=> D-Glucono-1,5-lactone 6-phosphate. beta-D-Glucose 6-phosphate + NADP+ <=> D-Glucono-1,5-lactone 6-phosphate + NADPH + H+ (R02736, EC 1.1.1.363, 1.1.1.49). Catalysed by glucose-6-phosphate 1-dehydrogenase: zwf (RGT18_05860).
  6-Phospho-D-gluconate <=> D-Ribulose 5-phosphate. 6-Phospho-D-gluconate + NADP+ <=> D-Ribulose 5-phosphate + CO2 + NADPH + H+ (R01528, EC 1.1.1.44). Catalysed by 6-phosphogluconate dehydrogenase: gndA (RGT18_05850).
  6-Phospho-D-gluconate <=> D-Ribulose 5-phosphate. 6-Phospho-D-gluconate + NAD+ <=> D-Ribulose 5-phosphate + CO2 + NADH + H+ (R10221, EC 1.1.1.343). Catalysed by 6-phosphogluconate dehydrogenase: gndA.
  beta-D-Glucose 6-phosphate <=> D-Glucono-1,5-lactone 6-phosphate. beta-D-Glucose 6-phosphate + NAD+ <=> D-Glucono-1,5-lactone 6-phosphate + NADH + H+ (R10907, EC 1.1.1.363). Catalysed by glucose-6-phosphate 1-dehydrogenase: zwf.
  alpha-D-Glucose 6-phosphate <=> beta-D-Fructose 6-phosphate (R02740, EC 5.3.1.9). Catalysed by glucose-6-phosphate isomerase: RGT18_07720.
  alpha-D-Glucose 6-phosphate <=> D-Fructose 6-phosphate (R13199, EC 5.3.1.9). Catalysed by glucose-6-phosphate isomerase: RGT18_07720.
  D-Glucose 1-phosphate <=> D-Glucose 6-phosphate (R08639, EC 5.4.2.2). Catalysed by phosphoglucomutase: RGT18_12200, RGT18_21890.
  D-Glucose 6-phosphate <=> D-Glucose. ATP + D-Glucose <=> ADP + D-Glucose 6-phosphate (R00299, EC 2.7.1.2). Catalysed by glucokinase: RGT18_10920.
  D-Glucose 6-phosphate <=> D-Fructose 6-phosphate (R00771, EC 5.3.1.9). Catalysed by glucose-6-phosphate isomerase: RGT18_07720.
  Starch <=> D-Glucose 1-phosphate. Starch + Orthophosphate <=> Amylose + D-Glucose 1-phosphate (R02111, EC 2.4.1.1). Catalysed by glycogen phosphorylase: glgP (RGT18_03340); 4-alpha-glucanotransferase: malQ (RGT18_03350); pullulanase: pulA (RGT18_21870).
  Starch <=> Maltose + Dextrin. Starch <=> Dextrin + Maltose (R02112, EC 3.2.1.1). Catalysed by alpha-amylase: amyS (RGT18_20160).
  Maltodextrin <=> Maltose. Maltodextrin + H2O <=> Maltose (R11262, EC 3.2.1.1). Catalysed by alpha-amylase: amyS.
  L-Threonine <=> Glycine. L-Threonine <=> Glycine + Acetaldehyde (R00751, EC 4.1.2.48). Catalysed by threonine aldolase: RGT18_01750.
  Aminofructose 6-phosphate <=> Iminoerythrose 4-phosphate. Aminofructose 6-phosphate + D-Ribose 5-phosphate <=> Iminoerythrose 4-phosphate + Sedoheptulose 7-phosphate (R06590, EC 2.2.1.1). Catalysed by transketolase: RGT18_22420, RGT18_22430.
  AMP <=> ADP. ATP + AMP <=> 2 ADP (R00127, EC 2.7.4.3). Catalysed by adenylate kinase: RGT18_24260.
  IMP <=> 1-(5'-Phosphoribosyl)-5-formamido-4-imidazolecarboxamide. IMP + H2O <=> 1-(5'-Phosphoribosyl)-5-formamido-4-imidazolecarboxamide (R01127, EC 3.5.4.10). Catalysed by phosphoribosylaminoimidazolecarboxamide formyltransferase / IMP cyclohydrolase: RGT18_25400; IMP cyclohydrolase: RGT18_25390.
  IMP <=> Xanthosine 5'-phosphate. IMP + NAD+ + H2O <=> Xanthosine 5'-phosphate + NADH + H+ (R01130, EC 1.1.1.205). Catalysed by IMP dehydrogenase: RGT18_12630.
  Xanthosine 5'-phosphate <=> Xanthine. Xanthosine 5'-phosphate + Diphosphate <=> Xanthine + 5-Phospho-alpha-D-ribose 1-diphosphate (R02142, EC 2.4.2.22, 2.4.2.8). Catalysed by hypoxanthine phosphoribosyltransferase: hpt (RGT18_01810); xanthine phosphoribosyltransferase: RGT18_10360.
  Xanthosine 5'-phosphate <=> Xanthosine. Xanthosine 5'-phosphate + H2O <=> Xanthosine + Orthophosphate (R02719, EC 3.1.3.5). Catalysed by 5'-nucleotidase / UDP-sugar diphosphatase: RGT18_13000.
  Xanthosine <=> Xanthine. Xanthosine + Orthophosphate <=> Xanthine + alpha-D-Ribose 1-phosphate (R02297, EC 2.4.2.1). Catalysed by purine-nucleoside phosphorylase: deoD (RGT18_05690).
  L-Asparagine <=> L-Aspartate. ATP + L-Aspartate + Ammonia <=> AMP + Diphosphate + L-Asparagine (R00483, EC 6.3.1.1). Catalysed by aspartate--ammonia ligase: asnA (RGT18_25190).
  L-Asparagine <=> L-Aspartate. ATP + L-Aspartate + L-Glutamine + H2O <=> AMP + Diphosphate + L-Asparagine + L-Glutamate (R00578, EC 6.3.5.4). Catalysed by asparagine synthase (glutamine-hydrolysing): asnB (RGT18_11660).
  (S)-Lactate <=> Pyruvate. (S)-Lactate + NAD+ <=> Pyruvate + NADH + H+ (R00703, EC 1.1.1.27). Catalysed by L-lactate dehydrogenase: RGT18_04110.
  Ethanol <=> Acetaldehyde. Ethanol + NAD+ <=> Acetaldehyde + NADH + H+ (R00754, EC 1.1.1.1). Catalysed by acetaldehyde dehydrogenase / alcohol dehydrogenase: adhE (RGT18_19810).
  5-Phosphoribosylamine <=> 5-Phospho-alpha-D-ribose 1-diphosphate. 5-Phosphoribosylamine + Diphosphate + L-Glutamate <=> L-Glutamine + 5-Phospho-alpha-D-ribose 1-diphosphate + H2O (R01072, EC 2.4.2.14). Catalysed by amidophosphoribosyltransferase: purF (RGT18_25360).
  alpha-D-Glucose <=> beta-D-Glucose (R01602, EC 5.1.3.3). Catalysed by aldose 1-epimerase: RGT18_10270.
  beta-D-Glucose <=> beta-D-Glucose 6-phosphate. ATP + beta-D-Glucose <=> ADP + beta-D-Glucose 6-phosphate (R01600, EC 2.7.1.2). Catalysed by glucokinase: RGT18_10920.
  Apo-[acyl-carrier protein] <=> Acyl-carrier protein. CoA + Apo-[acyl-carrier protein] <=> Adenosine 3',5'-bisphosphate + Acyl-carrier protein (R01625, EC 2.7.8.7). Catalysed by holo-[acyl-carrier protein] synthase: acpS (RGT18_01710).
  alpha-D-Glucose <=> alpha-D-Glucose 6-phosphate. ATP + alpha-D-Glucose <=> ADP + alpha-D-Glucose 6-phosphate (R01786, EC 2.7.1.2). Catalysed by glucokinase: RGT18_10920.
  5-Phosphoribosylamine <=> 5'-Phosphoribosylglycinamide. ATP + 5-Phosphoribosylamine + Glycine <=> ADP + Orthophosphate + 5'-Phosphoribosylglycinamide (R04144, EC 6.3.4.13). Catalysed by phosphoribosylamine---glycine ligase: purD (RGT18_25410).
  5'-Phosphoribosylglycinamide <=> 5'-Phosphoribosyl-N-formylglycinamide. 10-Formyltetrahydrofolate + 5'-Phosphoribosylglycinamide <=> Tetrahydrofolate + 5'-Phosphoribosyl-N-formylglycinamide (R04325, EC 2.1.2.2). Catalysed by phosphoribosylglycinamide formyltransferase 1: purN (RGT18_25380).
  5'-Phosphoribosyl-N-formylglycinamide <=> 2-(Formamido)-N1-(5'-phosphoribosyl)acetamidine. ATP + 5'-Phosphoribosyl-N-formylglycinamide + L-Glutamine + H2O <=> ADP + Orthophosphate + 2-(Formamido)-N1-(5'-phosphoribosyl)acetamidine + L-Glutamate (R04463, EC 6.3.5.3). Catalysed by phosphoribosylformylglycinamidine synthase: RGT18_25420.
  2-(Formamido)-N1-(5'-phosphoribosyl)acetamidine <=> Aminoimidazole ribotide. ATP + 2-(Formamido)-N1-(5'-phosphoribosyl)acetamidine <=> ADP + Orthophosphate + Aminoimidazole ribotide (R04208, EC 6.3.3.1). Catalysed by phosphoribosylformylglycinamidine cyclo-ligase: purM (RGT18_25370).
  5-Carboxyamino-1-(5-phospho-D-ribosyl)imidazole <=> 1-(5-Phospho-D-ribosyl)-5-amino-4-imidazolecarboxylate (R07405, EC 5.4.99.18). Catalysed by 5-(carboxyamino)imidazole ribonucleotide mutase: purE (RGT18_25350).
  1-(5-Phospho-D-ribosyl)-5-amino-4-imidazolecarboxylate <=> 1-(5'-Phosphoribosyl)-5-amino-4-(N-succinocarboxamide)-imidazole. ATP + 1-(5-Phospho-D-ribosyl)-5-amino-4-imidazolecarboxylate + L-Aspartate <=> ADP + Orthophosphate + 1-(5'-Phosphoribosyl)-5-amino-4-(N-succinocarboxamide)-imidazole (R04591, EC 6.3.2.6). Catalysed by phosphoribosylaminoimidazole-succinocarboxamide synthase: RGT18_10880.
  1-(5'-Phosphoribosyl)-5-amino-4-(N-succinocarboxamide)-imidazole <=> 1-(5'-Phosphoribosyl)-5-amino-4-imidazolecarboxamide. 1-(5'-Phosphoribosyl)-5-amino-4-(N-succinocarboxamide)-imidazole <=> Fumarate + 1-(5'-Phosphoribosyl)-5-amino-4-imidazolecarboxamide (R04559, EC 4.3.2.2). Catalysed by adenylosuccinate lyase: purB (RGT18_12020).
  1-(5'-Phosphoribosyl)-5-amino-4-imidazolecarboxamide <=> 1-(5'-Phosphoribosyl)-5-formamido-4-imidazolecarboxamide. 10-Formyltetrahydrofolate + 1-(5'-Phosphoribosyl)-5-amino-4-imidazolecarboxamide <=> Tetrahydrofolate + 1-(5'-Phosphoribosyl)-5-formamido-4-imidazolecarboxamide (R04560, EC 2.1.2.3). Catalysed by phosphoribosylaminoimidazolecarboxamide formyltransferase / IMP cyclohydrolase: RGT18_25400.
  Links Sinigrin and Sinigrin-6-phosphate. Sinigrin + Protein N(pi)-phospho-L-histidine <=> Sinigrin-6-phosphate + Protein histidine (R13791, EC 2.7.1.-). Catalysed by beta-glucoside PTS system EIICBA component: RGT18_02630.
  D-Fructose <=> D-Fructose 6-phosphate. ATP + D-Fructose <=> ADP + D-Fructose 6-phosphate (R00760, EC 2.7.1.4). Catalysed by fructokinase: RGT18_04140.
  Sucrose <=> D-Fructose. Sucrose + H2O <=> D-Fructose + D-Glucose (R00801, EC 3.2.1.26). Catalysed by beta-fructofuranosidase: RGT18_10280.

[Other genes on the map]
  ppdK (RGT18_13220): pyruvate, phosphate dikinase [K01006; EC 2.7.9.1]

[Modules complete in this genome]
  Cysteine biosynthesis, serine => cysteine (M00021)
  Threonine biosynthesis, aspartate => homoserine => threonine (M00018)
